input (galaxyproject/tools-iuc), a genome-scale metabolic model of an organism or community that the file does not name: subsystems with one or two reactions
The model file names no subsystems; reactions are grouped by the subsystem or pathway that their identifiers have in BiGG, VMH, KEGG or MetaCyc, so a group may be only a fragment of its pathway.

L-threonine degradation I
1. propanoyl-CoA:phosphate propanoyltransferase, EC 2.3.1.222
   Phosphate + Propionyl-CoA <=> CoA + Propionyl phosphate  (cytosol)
   Genes: sp_P0A9M8_PTA_ECOLI or sp_P77218_EUTD_ECOLI

(S)-propane-1,2-diol degradation
1. propanal:NAD+ oxidoreductase (CoA-acylating), EC 1.2.1.87
   CoA + NAD + Propanal <=> Propionyl-CoA + NADH + H+  (cytosol)
   Genes: sp_P77580_ACDH_ECOLI
2. propanoyl-CoA:phosphate propanoyltransferase, EC 2.3.1.222
   Phosphate + Propionyl-CoA <=> CoA + Propionyl phosphate  (cytosol)
   Genes: sp_P0A9M8_PTA_ECOLI or sp_P77218_EUTD_ECOLI

ethanol degradation I
1. butanal:NAD+ oxidoreductase (CoA-acylating), EC 1.2.1.57
   CoA + NAD + Butanal <=> NADH + H+ + Butyryl-CoA  (cytosol)
   Genes: sp_P0A9Q7_ADHE_ECOLI

heterolactic fermentation
1. butanal:NAD+ oxidoreductase (CoA-acylating), EC 1.2.1.57
   CoA + NAD + Butanal <=> NADH + H+ + Butyryl-CoA  (cytosol)
   Genes: sp_P0A9Q7_ADHE_ECOLI

acetylene degradation
1. butanal:NAD+ oxidoreductase (CoA-acylating), EC 1.2.1.57
   CoA + NAD + Butanal <=> NADH + H+ + Butyryl-CoA  (cytosol)
   Genes: sp_P0A9Q7_ADHE_ECOLI

2-aminoethylphosphonate degradation I
1. butanal:NAD+ oxidoreductase (CoA-acylating), EC 1.2.1.57
   CoA + NAD + Butanal <=> NADH + H+ + Butyryl-CoA  (cytosol)
   Genes: sp_P0A9Q7_ADHE_ECOLI

2-hydroxypenta-2,4-dienoate degradation
1. butanal:NAD+ oxidoreductase (CoA-acylating), EC 1.2.1.57
   CoA + NAD + Butanal <=> NADH + H+ + Butyryl-CoA  (cytosol)
   Genes: sp_P0A9Q7_ADHE_ECOLI

L-threonine degradation IV
1. butanal:NAD+ oxidoreductase (CoA-acylating), EC 1.2.1.57
   CoA + NAD + Butanal <=> NADH + H+ + Butyryl-CoA  (cytosol)
   Genes: sp_P0A9Q7_ADHE_ECOLI

pyruvate fermentation to ethanol I
1. butanal:NAD+ oxidoreductase (CoA-acylating), EC 1.2.1.57
   CoA + NAD + Butanal <=> NADH + H+ + Butyryl-CoA  (cytosol)
   Genes: sp_P0A9Q7_ADHE_ECOLI

pyruvate fermentation to butanol I
1. butanal:NAD+ oxidoreductase (CoA-acylating), EC 1.2.1.57
   CoA + NAD + Butanal <=> NADH + H+ + Butyryl-CoA  (cytosol)
   Genes: sp_P0A9Q7_ADHE_ECOLI
2. butanal:NADP+ oxidoreductase (CoA-acylating), EC 1.2.1.57
   CoA + NADP + Butanal <=> H+ + NADPH + Butyryl-CoA  (cytosol)
   Genes: sp_P0A9Q7_ADHE_ECOLI

pyruvate fermentation to ethanol III
1. butanal:NAD+ oxidoreductase (CoA-acylating), EC 1.2.1.57
   CoA + NAD + Butanal <=> NADH + H+ + Butyryl-CoA  (cytosol)
   Genes: sp_P0A9Q7_ADHE_ECOLI

pyruvate fermentation to butanol II (engineered)
1. butanal:NAD+ oxidoreductase (CoA-acylating), EC 1.2.1.57
   CoA + NAD + Butanal <=> NADH + H+ + Butyryl-CoA  (cytosol)
   Genes: sp_P0A9Q7_ADHE_ECOLI
2. butanal:NADP+ oxidoreductase (CoA-acylating), EC 1.2.1.57
   CoA + NADP + Butanal <=> H+ + NADPH + Butyryl-CoA  (cytosol)
   Genes: sp_P0A9Q7_ADHE_ECOLI

triethylamine degradation
1. butanal:NAD+ oxidoreductase (CoA-acylating), EC 1.2.1.57
   CoA + NAD + Butanal <=> NADH + H+ + Butyryl-CoA  (cytosol)
   Genes: sp_P0A9Q7_ADHE_ECOLI

2'-deoxy-alpha-D-ribose 1-phosphate degradation
1. butanal:NAD+ oxidoreductase (CoA-acylating), EC 1.2.1.57
   CoA + NAD + Butanal <=> NADH + H+ + Butyryl-CoA  (cytosol)
   Genes: sp_P0A9Q7_ADHE_ECOLI

2-deoxy-D-ribose degradation I
1. butanal:NAD+ oxidoreductase (CoA-acylating), EC 1.2.1.57
   CoA + NAD + Butanal <=> NADH + H+ + Butyryl-CoA  (cytosol)
   Genes: sp_P0A9Q7_ADHE_ECOLI

sulfoacetaldehyde degradation IV
1. butanal:NAD+ oxidoreductase (CoA-acylating), EC 1.2.1.57
   CoA + NAD + Butanal <=> NADH + H+ + Butyryl-CoA  (cytosol)
   Genes: sp_P0A9Q7_ADHE_ECOLI

ethanolamine utilization
1. butanal:NAD+ oxidoreductase (CoA-acylating), EC 1.2.1.57
   CoA + NAD + Butanal <=> NADH + H+ + Butyryl-CoA  (cytosol)
   Genes: sp_P0A9Q7_ADHE_ECOLI

4-aminobenzoate biosynthesis
1. chorismate:L-glutamine aminotransferase, EC 2.6.1.85
   L-Glutamine + Chorismate <=> L-Glutamate + ADC  (cytosol)
   Genes: sp_P05041_PABB_ECOLI
2. 4-amino-4-deoxychorismate pyruvate-lyase, EC 4.1.3.38
   ADC => H+ + Pyruvate + ABEE  (cytosol)
   Genes: sp_P05041_PABB_ECOLI

chloramphenicol biosynthesis
1. chorismate:L-glutamine aminotransferase, EC 2.6.1.85
   L-Glutamine + Chorismate <=> L-Glutamate + ADC  (cytosol)
   Genes: sp_P05041_PABB_ECOLI

4-aminobenzoate biosynthesis II
1. 4-amino-4-deoxychorismate pyruvate-lyase, EC 4.1.3.38
   ADC => H+ + Pyruvate + ABEE  (cytosol)
   Genes: sp_P05041_PABB_ECOLI

PI-ABC-TRANS
1. phosphate-transporting ATPase, EC 3.6.3.27, 3.A.1.7.-, 7.3.2.1
   H2O [cytosol] + ATP [cytosol] + Phosphate [extracellular space] => 2 Phosphate [cytosol] + H+ [cytosol] + ADP [cytosol]
   Genes: sp_P0A9B2_G3P1_ECOLI

arsenate detoxification I
1. phosphate-transporting ATPase, EC 3.6.3.27, 3.A.1.7.-, 7.3.2.1
   H2O [cytosol] + ATP [cytosol] + Phosphate [extracellular space] => 2 Phosphate [cytosol] + H+ [cytosol] + ADP [cytosol]
   Genes: sp_P0A9B2_G3P1_ECOLI

ATP-driven transport
1. ATP phosphohydrolase (polar-amino-acid-importing), EC 3.6.3.21
   H2O [cytosol] + ATP [cytosol] + L-Lysine [extracellular space] => Phosphate [cytosol] + H+ [cytosol] + ADP [cytosol] + L-Lysine [cytosol]
   Genes: sp_P10346_GLNQ_ECOLI
2. ATP phosphohydrolase (polar-amino-acid-importing), EC 3.6.3.21, 3.A.1.3.-
   H2O [cytosol] + ATP [cytosol] + L-Arginine [extracellular space] => Phosphate [cytosol] + H+ [cytosol] + ADP [cytosol] + L-Arginine [cytosol]
   Genes: sp_P10346_GLNQ_ECOLI

ORN transport
1. ornithine transport via ABC system, EC 3.6.3.21
   H2O [cytosol] + ATP [cytosol] + Ornithine [extracellular space] => Phosphate [cytosol] + H+ [cytosol] + ADP [cytosol] + Ornithine [cytosol]
   Genes: sp_P10346_GLNQ_ECOLI

Transport, Mitochondrial
1. Inorganic phosphate transporter, EC 2.A.20.-.-
   Phosphate [extracellular space] + 2 H+ [extracellular space] <=> Phosphate [cytosol] + 2 H+ [cytosol]
   Genes: sp_P0AFJ7_PITA_ECOLI or sp_P43676_PITB_ECOLI

Transport, Inner Membrane
1. acetate reversible transport via proton symport, EC 2.A.1.13.-
   H+ [extracellular space] + Acetate [extracellular space] <=> H+ [cytosol] + Acetate [cytosol]
   Genes: sp_P0A830_DCTA_ECOLI or sp_P0AEX3_KGTP_ECOLI or sp_P21345_GLTP_ECOLI
2. L-cysteine export via ABC system (cytoplasm to periplasm)
   H2O [cytosol] + ATP [cytosol] + L-Cysteine [cytosol] => Phosphate [cytosol] + H+ [cytosol] + ADP [cytosol] + L-Cysteine [extracellular space]
   Genes: sp_P10346_GLNQ_ECOLI

Transport, Nuclear
1. Transport of a-ketoglutarate, extracellular, EC 2.A.1.6.-
   2 H+ [extracellular space] + 2-Oxoglutarate [extracellular space] <=> 2 H+ [cytosol] + 2-Oxoglutarate [cytosol]
   Genes: sp_P0AEX3_KGTP_ECOLI

Transport, chloroplast
1. Na(+)-transporting ATPase, EC 3.6.3.7, 7.2.2.1, 7.2.2.3
   H2O [cytosol] + ATP [cytosol] + Na+ [cytosol] => Phosphate [cytosol] + H+ [cytosol] + ADP [cytosol] + Na+ [extracellular space]
   Genes: sp_P0ABB0_ATPA_ECOLI or sp_P0ABB4_ATPB_ECOLI
2. NAD transport, nuclear through pores
   NAD [extracellular space] <=> NAD [cytosol]
   Genes: sp_P07001_PNTA_ECOLI or sp_P0AB67_PNTB_ECOLI or sp_P0AFD4_NUOH_ECOLI or sp_P0AFE8_NUOM_ECOLI or sp_P0AFF0_NUON_ECOLI or sp_P33599_NUOCD_ECOLI or sp_P33607_NUOL_ECOLI

Fe(II) oxidation
1. NADH:ubiquinone oxidoreductase, EC 1.6.5.9
   NADH + H+ + Q => NAD + QH2  (cytosol)
   Genes: (sp_P0AFC3_NUOA_ECOLI or sp_P0AFD6_NUOI_ECOLI) and sp_P0AFC7_NUOB_ECOLI and sp_P0AFD1_NUOE_ECOLI and sp_P0AFD4_NUOH_ECOLI and sp_P0AFE0_NUOJ_ECOLI and sp_P0AFE8_NUOM_ECOLI and sp_P31979_NUOF_ECOLI and sp_P33599_NUOCD_ECOLI and sp_P33602_NUOG_ECOLI and sp_P33607_NUOL_ECOLI

NADH to cytochrome bd oxidase electron transfer I
1. NADH:ubiquinone oxidoreductase, EC 1.6.5.9
   NADH + H+ + Q => NAD + QH2  (cytosol)
   Genes: (sp_P0AFC3_NUOA_ECOLI or sp_P0AFD6_NUOI_ECOLI) and sp_P0AFC7_NUOB_ECOLI and sp_P0AFD1_NUOE_ECOLI and sp_P0AFD4_NUOH_ECOLI and sp_P0AFE0_NUOJ_ECOLI and sp_P0AFE8_NUOM_ECOLI and sp_P31979_NUOF_ECOLI and sp_P33599_NUOCD_ECOLI and sp_P33602_NUOG_ECOLI and sp_P33607_NUOL_ECOLI
2. ubiquinol oxidase, EC 7.1.1.7
   4 H+ [cytosol] + 2 Ubiquinol-8 [cytosol] + O2 [cytosol] => 2 H2O [cytosol] + 4 H+ [extracellular space] + 2 Ubiquinone-8 [cytosol]
   Genes: (sp_P0ABJ9_CYDA_ECOLI or sp_P26459_APPC_ECOLI) and (sp_P0ABK2_CYDB_ECOLI or sp_P26458_APPB_ECOLI)

NADH to cytochrome bo oxidase electron transfer I
1. NADH:ubiquinone oxidoreductase, EC 1.6.5.9
   NADH + H+ + Q => NAD + QH2  (cytosol)
   Genes: (sp_P0AFC3_NUOA_ECOLI or sp_P0AFD6_NUOI_ECOLI) and sp_P0AFC7_NUOB_ECOLI and sp_P0AFD1_NUOE_ECOLI and sp_P0AFD4_NUOH_ECOLI and sp_P0AFE0_NUOJ_ECOLI and sp_P0AFE8_NUOM_ECOLI and sp_P31979_NUOF_ECOLI and sp_P33599_NUOCD_ECOLI and sp_P33602_NUOG_ECOLI and sp_P33607_NUOL_ECOLI
2. ubiquinol oxidase (H+-transporting), EC 7.1.1.3
   5 H+ [cytosol] + 2 Ubiquinol-8 [cytosol] + O2 [cytosol] => 2 H2O [cytosol] + 5 H+ [extracellular space] + 2 Ubiquinone-8 [cytosol]
   Genes: (sp_P0ABJ9_CYDA_ECOLI or sp_P26459_APPC_ECOLI) and (sp_P0ABK2_CYDB_ECOLI or sp_P26458_APPB_ECOLI)

nitrate reduction VIIIb (dissimilatory)
1. NADH:ubiquinone oxidoreductase, EC 1.6.5.9
   NADH + H+ + Q => NAD + QH2  (cytosol)
   Genes: (sp_P0AFC3_NUOA_ECOLI or sp_P0AFD6_NUOI_ECOLI) and sp_P0AFC7_NUOB_ECOLI and sp_P0AFD1_NUOE_ECOLI and sp_P0AFD4_NUOH_ECOLI and sp_P0AFE0_NUOJ_ECOLI and sp_P0AFE8_NUOM_ECOLI and sp_P31979_NUOF_ECOLI and sp_P33599_NUOCD_ECOLI and sp_P33602_NUOG_ECOLI and sp_P33607_NUOL_ECOLI
2. DPNH-coenzyme Q reductase, EC 1.6.5.9
   NADH + H+ + Ubiquinone-8 => NAD + Ubiquinol-8  (cytosol)
   Genes: (sp_P0AFC3_NUOA_ECOLI or sp_P0AFD6_NUOI_ECOLI) and sp_P0AFC7_NUOB_ECOLI and sp_P0AFD1_NUOE_ECOLI and sp_P0AFD4_NUOH_ECOLI and sp_P0AFE0_NUOJ_ECOLI and sp_P0AFE8_NUOM_ECOLI and sp_P31979_NUOF_ECOLI and sp_P33599_NUOCD_ECOLI and sp_P33602_NUOG_ECOLI and sp_P33607_NUOL_ECOLI

androstenedione degradation
1. propanal:NAD+ oxidoreductase (CoA-acylating), EC 1.2.1.87
   CoA + NAD + Propanal <=> Propionyl-CoA + NADH + H+  (cytosol)
   Genes: sp_P77580_ACDH_ECOLI

1,2-propanediol biosynthesis from lactate (engineered)
1. propanal:NAD+ oxidoreductase (CoA-acylating), EC 1.2.1.87
   CoA + NAD + Propanal <=> Propionyl-CoA + NADH + H+  (cytosol)
   Genes: sp_P77580_ACDH_ECOLI

pyruvate to cytochrome bd oxidase electron transfer
1. ubiquinol oxidase, EC 7.1.1.7
   4 H+ [cytosol] + 2 Ubiquinol-8 [cytosol] + O2 [cytosol] => 2 H2O [cytosol] + 4 H+ [extracellular space] + 2 Ubiquinone-8 [cytosol]
   Genes: (sp_P0ABJ9_CYDA_ECOLI or sp_P26459_APPC_ECOLI) and (sp_P0ABK2_CYDB_ECOLI or sp_P26458_APPB_ECOLI)

choline degradation III
1. choline trimethylamine-lyase (acetaldehyde-forming), EC 4.3.99.4
   Choline => Acetaldehyde + (CH3)3N  (cytosol)
   Genes: sp_P32674_GRE1_ECOLI

pyruvate to cytochrome bo oxidase electron transfer
1. ubiquinol oxidase (H+-transporting), EC 7.1.1.3
   5 H+ [cytosol] + 2 Ubiquinol-8 [cytosol] + O2 [cytosol] => 2 H2O [cytosol] + 5 H+ [extracellular space] + 2 Ubiquinone-8 [cytosol]
   Genes: (sp_P0ABJ9_CYDA_ECOLI or sp_P26459_APPC_ECOLI) and (sp_P0ABK2_CYDB_ECOLI or sp_P26458_APPB_ECOLI)

proline to cytochrome bo oxidase electron transfer
1. ubiquinol oxidase (H+-transporting), EC 7.1.1.3
   5 H+ [cytosol] + 2 Ubiquinol-8 [cytosol] + O2 [cytosol] => 2 H2O [cytosol] + 5 H+ [extracellular space] + 2 Ubiquinone-8 [cytosol]
   Genes: (sp_P0ABJ9_CYDA_ECOLI or sp_P26459_APPC_ECOLI) and (sp_P0ABK2_CYDB_ECOLI or sp_P26458_APPB_ECOLI)

glycerol-3-phosphate to cytochrome bo oxidase electron transfer
1. ubiquinol oxidase (H+-transporting), EC 7.1.1.3
   5 H+ [cytosol] + 2 Ubiquinol-8 [cytosol] + O2 [cytosol] => 2 H2O [cytosol] + 5 H+ [extracellular space] + 2 Ubiquinone-8 [cytosol]
   Genes: (sp_P0ABJ9_CYDA_ECOLI or sp_P26459_APPC_ECOLI) and (sp_P0ABK2_CYDB_ECOLI or sp_P26458_APPB_ECOLI)

D-lactate to cytochrome bo oxidase electron transfer
1. ubiquinol oxidase (H+-transporting), EC 7.1.1.3
   5 H+ [cytosol] + 2 Ubiquinol-8 [cytosol] + O2 [cytosol] => 2 H2O [cytosol] + 5 H+ [extracellular space] + 2 Ubiquinone-8 [cytosol]
   Genes: (sp_P0ABJ9_CYDA_ECOLI or sp_P26459_APPC_ECOLI) and (sp_P0ABK2_CYDB_ECOLI or sp_P26458_APPB_ECOLI)